Lactobacillus brevis strain DPC 6108 (Tjmoutinho/Lactobacillus): Arginine and proline metabolism
Organism: Levilactobacillus brevis
14 reactions and 12 genes.
The model file names no subsystems; reactions are grouped by the subsystem or pathway that their identifiers have in BiGG, VMH, KEGG or MetaCyc, so a group may be only a fragment of its pathway.

1. Creatinine iminohydrolase (rxn02090_c), EC 3.5.4.1, 3.5.4.21
   H2O + H+ + Creatinine ⇌ NH3 + N-Methylhydantoin  (cytosol)
   Genes: 1580__SBML_DOTWSBML_DOT__peg_._217

2. 1-Pyrroline-4-hydroxy-2-carboxylate aminohydrolase (decyclizing) (rxn01635_c), EC 3.5.4.22
   NH3 + 2,5-Dioxopentanoate → H2O + H+ + 1-Pyrroline-4-hydroxy-2-carboxylate  (cytosol)
   Genes: 1580__SBML_DOTWSBML_DOT__peg_._219

3. L-glutamate 5-semialdehyde dehydratase (spontaneous) (rxn02374_c)
   L-Glutamate5-semialdehyde → H2O + H+ + 1-Pyrroline-5-carboxylate  (cytosol)

4. L-Proline:NADP+ 5-oxidoreductase (rxn00931_c), EC 1.5.1.2
   NADP + L-Proline ⇌ NADPH + 2 H+ + 1-Pyrroline-5-carboxylate  (cytosol)
   Genes: 1580__SBML_DOTWSBML_DOT__peg_._1561

5. L-Proline:NAD+ 5-oxidoreductase (rxn00929_c), EC 1.5.1.2
   NAD + L-Proline ⇌ NADH + 2 H+ + 1-Pyrroline-5-carboxylate  (cytosol)
   Genes: 1580__SBML_DOTWSBML_DOT__peg_._1561

6. L-Arginine iminohydrolase (rxn00395_c), EC 3.5.3.6
   H2O + L-Arginine → NH3 + Citrulline  (cytosol)
   Genes: 1580__SBML_DOTWSBML_DOT__peg_._606 or 1580__SBML_DOTWSBML_DOT__peg_._606

7. carbamoyl-phosphate:N2-acetyl-L-ornithine carbamoyltransferase (rxn05012_c), EC 2.1.3.9
   Carbamoylphosphate + N-Acetylornithine → Phosphate + H+ + N-Acetyl-L-citrulline  (cytosol)
   Genes: 1580__SBML_DOTWSBML_DOT__peg_._2471 or 1580__SBML_DOTWSBML_DOT__peg_._2551

8. 4-Aminobutyraldehyde:NAD+ oxidoreductase (rxn01459_c), EC 1.2.1.3
   H2O + NADP + 4-Aminobutanal → NADPH + 2 H+ + GABA  (cytosol)
   Genes: 1580__SBML_DOTWSBML_DOT__peg_._1089

9. 4-Guanidinobutanoate amidinohydrolase (rxn01462_c), EC 3.5.3.7
   H2O + 4-Guanidinobutanoate ⇌ Urea + GABA  (cytosol)
   Genes: 1580__SBML_DOTWSBML_DOT__peg_._510

10. L-Arginine:4-aminobutanoate amidinotransferase (rxn01461_c), EC 2.1.4.1
   L-Arginine + GABA ⇌ Ornithine + 4-Guanidinobutanoate  (cytosol)
   Genes: 1580__SBML_DOTWSBML_DOT__peg_._2315

11. Carbamoyl-phosphate:L-ornithine carbamoyltransferase (rxn01019_c), EC 2.1.3.3
   Ornithine + Carbamoylphosphate → Phosphate + H+ + Citrulline  (cytosol)
   Genes: 1580__SBML_DOTWSBML_DOT__peg_._605

12. 4-aminobutanal:NAD+ 1-oxidoreductase (rxn01851_c), EC 1.2.1.-, 1.2.1.19, 1.2.1.3
   H2O + NAD + 4-Aminobutanal → NADH + 2 H+ + GABA  (cytosol)
   Genes: 1580__SBML_DOTWSBML_DOT__peg_._1089

13. N2-succinyl-L-arginine iminohydrolase (decarboxylating) (rxn02927_c), EC 2.6.1.69, 3.5.3.23
   2 H2O + 2 H+ + N2-Succinyl-L-arginine → CO2 + 2 NH3 + N2-Succinyl-L-ornithine  (cytosol)
   Genes: 1580__SBML_DOTWSBML_DOT__peg_._606

14. Agmatine iminohydrolase (rxn01029_c), EC 3.5.3.12
   H2O + Agmatine → NH3 + N-Carbamoylputrescine  (cytosol)
   Genes: 1580__SBML_DOTWSBML_DOT__peg_._838 or 1580__SBML_DOTWSBML_DOT__peg_._840